Generated by homology with MetaCyc database (JunGeng/Microbiota-D3): Entner-Doudoroff pathway I
Organism: an organism or community that the file does not name
4 reactions and 5 genes.

1. glyceraldehyde-3-phosphate dehydrogenase;NAD-dependent glyceraldehyde-3-phosphate dehydrogenase;NAD+-dependent glyceraldehyde-3-phosphate dehydrogenase;glyceraldehyde 3-phosphate dehydrogenase (GAPOXNPHOSPHN-RXN), EC 1.2.1.12
   D-glyceraldehyde 3-phosphate + NAD+ + phosphate ⇌ 3-phospho-D-glyceroyl-phosphate + NADH + H+  (system)
   Genes: WP_008118241.1
   Rhea 10303; KEGG R01061

2. phosphoglycerate kinase;3-phosphoglycerate kinase (PHOSGLYPHOS-RXN), EC 2.7.2.3
   ATP + 3-phospho-D-glycerate ⇌ ADP + 3-phospho-D-glyceroyl-phosphate  (system)
   Genes: WP_008118243.1 or WP_008118245.1
   Rhea 14804; KEGG R01512

3. enolase;phosphoglycerate enolase;phosphopyruvate hydratase (2PGADEHYDRAT-RXN), EC 4.2.1.11
   2-phospho-D-glycerate ⇌ phosphoenolpyruvate + H2O  (system)
   Genes: WP_040892983.1
   Rhea 10167; KEGG R00658

4. pyruvate kinase (PEPDEPHOS-RXN), EC 2.7.1.40
   ADP + phosphoenolpyruvate + H+ → ATP + pyruvate  (system)
   Genes: WP_040893101.1
   Rhea 18157; KEGG R00200